One subsystem of 2702.466 (emmamglass/bacterialvaginosis_interactions), a genome-scale metabolic model of Gardnerella vaginalis: 8 reactions and 12 genes.
The model file names no subsystems; reactions are grouped by the subsystem or pathway that their identifiers have in BiGG, VMH, KEGG or MetaCyc, so a group may be only a fragment of its pathway.
The model names genes by KEGG entries, such as gvh:HMPREF9231_0963. These are probably homologs, not this organism's own genes.

reaction | equation | compartment | EC | gene rule | PMID
ARGSS | Citrulline + ATP + L-Aspartate => L-Argininosuccinate + PPi + AMP + 2 H+ | cytosol | 6.3.4.5 | gvh:HMPREF9231_0963 or gvg:HMPREF0421_20588 | -
2-(Nomega-L-arginino)succinate arginine-lyase (fumarate-forming) | L-Argininosuccinate <=> L-Arginine + Fumarate | cytosol | 4.3.2.1 | gvh:HMPREF9231_0962 | -
2-oxoglutarate-glutamate aminotransferase | 2-Oxoglutarate + L-Aspartate <=> Oxaloacetate + L-Glutamate | cytosol | 2.6.1.1 | gvg:HMPREF0421_20325 | -
Glutamate-Ammonia Ligase | ATP + NH3 + L-Glutamate => ADP + Phosphate + L-Glutamine + H+ | cytosol | 6.3.1.2 | gvg:HMPREF0421_20432 or gva:HMPREF0424_1112 | -
GOGAT | NADP + 2 L-Glutamate <=> NADPH + 2-Oxoglutarate + L-Glutamine + H+ | cytosol | 1.4.1.13 | dps:DP0632 or ave:Arcve_0800 | -
Glutamate Dehydrogenase 2 | H2O + NADP + L-Glutamate <=> NADPH + NH3 + 2-Oxoglutarate + H+ | cytosol | 1.4.1.3, 1.4.1.4 | dps:DP0632 or ave:Arcve_0800 | -
GLUN | H2O + L-Glutamine => NH3 + L-Glutamate | cytosol | 3.5.1.2, 3.5.1.38, 6.3.5.4 | gvh:HMPREF9231_0807 or haxi:HAALTHF_04080n or gvg:HMPREF0421_20758 | -
Glucosamine--Fructose-6-Phosphate Aminotransferase (Isomerizing) | L-Glutamine + D-fructose-6-phosphate <=> L-Glutamate + D-Glucosamine phosphate | cytosol | 2.6.1.16 | gvh:HMPREF9231_0647 | -

Subsystem: Alanine, aspartate and glutamate metabolism